Lactobacillus_SEED_model (Devlin-Moyer/macaw): Phenylalanine, tyrosine and tryptophan biosynthesis
Organism: an organism or community that the file does not name
16 reactions and 17 genes.
The model file names no subsystems; reactions are grouped by the subsystem or pathway that their identifiers have in BiGG, VMH, KEGG or MetaCyc, so a group may be only a fragment of its pathway.

- ATP + Shikimate ⇌ ADP + H+ + 3-phosphoshikimate in the cytosol_0. ATP:shikimate 3-phosphotransferase (EC 2.7.1.71), encoded by NC_004567.2_prot_YP_004889793.1_1682.
- 3-phosphoshikimate + Phosphoenolpyruvate → Phosphate + 5-O--1-Carboxyvinyl-3-phosphoshikimate in the cytosol_0. Phosphoenolpyruvate 3 phosphoshikimate 5 O 1 carboxyvinyl transferase (EC 2.5.1.19), encoded by unknown gene.
- 5-O--1-Carboxyvinyl-3-phosphoshikimate → Phosphate + Chorismate in the cytosol_0. 5 O 1 Carboxyvinyl 3 phosphoshikimate phosphate lyase chorismate forming (EC 4.2.3.5), encoded by NC_004567.2_prot_YP_004889797.1_1686.
- L-Glutamine + Chorismate → Pyruvate + L-Glutamate + H+ + Anthranilate in the cytosol_0. Chorismate pyruvate-lyase (amino-accepting) (EC 4.1.3.27), encoded by NC_004567.2_prot_YP_004889471.1_1366 and unknown gene.
- Anthranilate + PRPP → PPi + H+ + N-5-phosphoribosyl-anthranilate in the cytosol_0. N 5 Phospho D ribosylanthranilate pyrophosphate phosphoribosyl transferase (EC 2.4.2.18), encoded by NC_004567.2_prot_YP_004889473.1_1368.
- N-5-phosphoribosyl-anthranilate ⇌ 1-(2-carboxyphenylamino)-1-deoxyribulose 5-phosphate in the cytosol_0. N-(5-Phospho-beta-D-ribosyl)anthranilate ketol-isomerase (EC 5.3.1.24), encoded by NC_004567.2_prot_YP_004889475.1_1370.
- H+ + 1-(2-carboxyphenylamino)-1-deoxyribulose 5-phosphate → H2O + CO2 + Indoleglycerol phosphate in the cytosol_0. 1 2 Carboxyphenylamino 1 deoxy D ribulose 5 phosphate carboxy lyasecyclizing (EC 4.1.1.48), encoded by NC_004567.2_prot_YP_004889474.1_1369.
- Indoleglycerol phosphate ⇌ Glyceraldehyde3-phosphate + indol in the cytosol_0. 1S 2R 1 C indol 3 ylglycerol 3 phosphate D glyceraldehyde 3 phosphate lyase (EC 4.1.2.8, 4.2.1.20), encoded by NC_004567.2_prot_YP_004889476.1_1371 and NC_004567.2_prot_YP_004889477.1_1372.
- L-Serine + indol → H2O + L-Tryptophan in the cytosol_0. L serine hydro lyase adding indole L tryptophan forming (EC 4.2.1.122, 4.2.1.20), encoded by NC_004567.2_prot_YP_004889476.1_1371 and NC_004567.2_prot_YP_004889477.1_1372.
- NH3 + Chorismate → H2O + Pyruvate + H+ + Anthranilate in the cytosol_0. chorismate pyruvate lyase amino accepting anthranilate forming (EC 4.1.3.27), encoded by NC_004567.2_prot_YP_004889471.1_1366 and unknown gene.
- NAD + Prephenate → NADH + CO2 + p-hydroxyphenylpyruvate in the cytosol_0. Prephenate:NAD+ oxidoreductase(decarboxylating) (EC 1.3.1.12), encoded by NC_004567.2_prot_YP_004889794.1_1683.
- NADP + Prephenate → NADPH + CO2 + p-hydroxyphenylpyruvate in the cytosol_0. Prephenate:NADP+ oxidoreductase(decarboxylating) (EC 1.3.1.13), encoded by NC_004567.2_prot_YP_004889794.1_1683.
- NADP + Shikimate ⇌ NADPH + H+ + 3-Dehydroshikimate in the cytosol_0. Shikimate NADP plus 3 oxidoreductase (EC 1.1.1.25, 1.1.1.282), encoded by NC_004567.2_prot_YP_004890976.1_2839 or NC_004567.2_prot_YP_004889003.1_905 or NC_004567.2_prot_YP_004890980.1_2843 or NC_004567.2_prot_YP_004890981.1_2844.
- H2O + Phosphoenolpyruvate + D-Erythrose4-phosphate → Phosphate + DAHP in the cytosol_0. Phosphoenolpyruvate D erythrose 4 phosphate C 1 carboxyvinyltransferase phosphate hydrolysing 2 carboxy 2 oxoethyl forming (EC 2.5.1.54, 4.1.2.15), encoded by unknown genes and NC_004567.2_prot_YP_004889004.1_906.
- DAHP → Phosphate + 5-Dehydroquinate in the cytosol_0. 2 Dehydro 3 deoxy D arabino heptonate 7 phosphate phosphate lyase cyclyzing (EC 4.2.3.4), encoded by NC_004567.2_prot_YP_004889005.1_907.
- 5-Dehydroquinate → H2O + 3-Dehydroshikimate in the cytosol_0. 3-Dehydroquinate hydro-lyase (EC 4.2.1.10), encoded by NC_004567.2_prot_YP_004890975.1_2838 or NC_004567.2_prot_YP_004890417.1_2302.

Genes: NC_004567.2_prot_YP_004889476.1_1371, NC_004567.2_prot_YP_004889477.1_1372, NC_004567.2_prot_YP_004889793.1_1682, NC_004567.2_prot_YP_004889794.1_1683, NC_004567.2_prot_YP_004889005.1_907, NC_004567.2_prot_YP_004889471.1_1366, NC_004567.2_prot_YP_004890976.1_2839, NC_004567.2_prot_YP_004889003.1_905, NC_004567.2_prot_YP_004890980.1_2843, NC_004567.2_prot_YP_004890981.1_2844, NC_004567.2_prot_YP_004889797.1_1686, NC_004567.2_prot_YP_004889475.1_1370, NC_004567.2_prot_YP_004889473.1_1368, NC_004567.2_prot_YP_004890975.1_2838, NC_004567.2_prot_YP_004890417.1_2302, NC_004567.2_prot_YP_004889004.1_906, NC_004567.2_prot_YP_004889474.1_1369